One subsystem of ST32125_grampos_2022gapclosed (jeremymchacon/comets_protocols), a genome-scale metabolic model of an organism or community that the file does not name: 4 reactions and 7 genes.
The model file names no subsystems; reactions are grouped by the subsystem or pathway that their identifiers have in BiGG, VMH, KEGG or MetaCyc, so a group may be only a fragment of its pathway.

1. Glycine C acetyltransferase  irreversible, EC 2.3.1.37
   L-2-Amino-3-oxobutanoate + Coenzyme A → Acetyl-CoA + Glycine  (cytosol)
   Genes: ST2767724203

2. HSDx, EC 1.1.1.3
   L-Homoserine + Nicotinamide adenine dinucleotide ⇌ L-Aspartate 4-semialdehyde + H+ + Nicotinamide adenine dinucleotide - reduced  (cytosol)
   Genes: ST2767725735

3. L-allo-Threonine Aldolase, EC 4.1.2.5
   L-Allo-threonine → Acetaldehyde + Glycine  (cytosol)
   Genes: G_ST2767726287 or ST2767726737 or ST2767730290

4. Threonine aldolase, EC 4.1.2.5
   L-Threonine → Acetaldehyde + Glycine  (cytosol)
   Genes: G_ST2767725723 or ST2767726287 or ST2767726737 or ST2767730290

Subsystem: Glycine, serine, alanine, and threonine metabolism